Folate Metabolism in an organism or community that the file does not name
Subsystem of SRR9219911.asm1 (Gibbons-Lab/2021_microbiome_course_data), a genome-scale metabolic model of an organism or community that the file does not name. It holds 14 reactions and 15 genes.
The model file names no subsystems; reactions are grouped by the subsystem or pathway that their identifiers have in BiGG, VMH, KEGG or MetaCyc, so a group may be only a fragment of its pathway.

1. Alkaline phosphatase  Dihydroneopterin, EC 3.1.3.1
   2-Amino-4-hydroxy-6-(erythro-1,2,3-trihydroxypropyl)dihydropteridine triphosphate + 3 H2O -> Dihydroneopterin + 2 H+ + 3 Phosphate  (cytosol)
   Genes: k141_15_124 or k141_26_3

2. Folate reductase, EC 1.5.1.3
   Folate + NADPH + H+ -> 7,8-Dihydrofolate + NADP+  (cytosol)
   Genes: k141_17_319

3. Formate-tetrahydrofolate ligase, EC 6.3.4.3
   ATP + Formate + 5,6,7,8-Tetrahydrofolate -> 10-Formyltetrahydrofolate + ADP + Phosphate  (cytosol)
   Genes: k141_14_15 or k141_17_180

4. Methenyltetrahydrofolate cyclohydrolase, EC 1.5.1.15, 3.5.4.9
   H2O + 5,10-Methenyltetrahydrofolate <-> 10-Formyltetrahydrofolate + H+  (cytosol)
   Genes: k141_14_15 or k141_17_180

5. Glycolaldehyde dehydrogenase, EC 1.2.1.21
   Glycolaldehyde + H2O + NAD+ -> Glycolate + 2 H+ + NADH  (cytosol)
   Genes: k141_24_14

6. Glycine Cleavage System, EC 1.4.4.2, 1.8.1.4, 2.1.2.10
   Glycine + NAD+ + 5,6,7,8-Tetrahydrofolate -> CO2 + 5,10-Methylenetetrahydrofolate + NADH + Ammonium  (cytosol)
   Genes: k141_17_242 or k141_21_273 or (k141_21_273 and k141_35_262)

7. Methylenetetrahydrofolate dehydrogenase (NADP), EC 1.5.1.5
   5,10-Methylenetetrahydrofolate + NADP+ <-> 5,10-Methenyltetrahydrofolate + NADPH  (cytosol)
   Genes: k141_14_15 or k141_17_180

8. Methenyltetrahydrofolate cyclohydrolase, EC 1.5.1.15, 3.5.4.9
   H2O + 5,10-Methenyltetrahydrofolate -> 10-Formyltetrahydrofolate + H+  (cytosol)
   Genes: k141_14_15

9. Tetrahydrofolate aminomethyltransferase, EC 2.1.2.10
   H2O + 5,10-Methenyltetrahydrofolate -> 5-Formyltetrahydrofolate + H+  (cytosol)
   Genes: k141_35_275

10. 5 formethyltetrahydrofolate cyclo ligase, EC 6.3.3.2
   5-Formyltetrahydrofolate + ATP -> ADP + 5,10-Methenyltetrahydrofolate + Phosphate  (cytosol)
   Genes: k141_34_9

11. Methylenetetrahydrofolate dehydrogenase  NAD, EC 1.5.1.15
   5,10-Methylenetetrahydrofolate + NAD+ -> 5,10-Methenyltetrahydrofolate + NADH  (cytosol)
   Genes: k141_14_15 or k141_17_213

12. 5,10-methylenetetrahydrofolate reductase (NADH), EC 1.5.1.20
   2 H+ + 5,10-Methylenetetrahydrofolate + NADH -> 5-Methyltetrahydrofolate + NAD+  (cytosol)

13. 2-amino-4-hydroxy-6-hydroxymethyldihydropteridine diphosphokinase
   2 Amino 4 hydroxy 6 hydroxymethyl 7 8 dihydropteridine + ATP -> 2 Amino 4 hydroxy 6 hydroxymethyl 7 8 dihydropteridine diphosphate + AMP + H+  (cytosol)
   Genes: k141_29_11 or k141_29_13 or k141_29_14

14. Dihydropteroate synthase, EC 2.5.1.15
   2 Amino 4 hydroxy 6 hydroxymethyl 7 8 dihydropteridine diphosphate + 4-Aminobenzoate -> Dihydropteroate + Diphosphate  (cytosol)
   Genes: k141_29_11